A KEGG organism pathway
Organism: Diabrotica virgifera virgifera (western corn rootworm) (Eukaryotes > Animals > Insects > Coleoptera) (part 7 of 9)
Genes are placed on KEGG's reference pathway by orthology. The organism may not use every step.

Further reactions
- myo-Inositol <=> 2,4,6/3,5-Pentahydroxycyclohexanone. myo-Inositol + NAD+ <=> 2,4,6/3,5-Pentahydroxycyclohexanone + NADH + H+ (R01183, EC 1.1.1.18). Catalysed by myo-inositol 2-dehydrogenase / D-chiro-inositol 1-dehydrogenase: 114334717.
- myo-Inositol + CDP-diacylglycerol <=> 1-Phosphatidyl-D-myo-inositol. CDP-diacylglycerol + myo-Inositol <=> CMP + 1-Phosphatidyl-D-myo-inositol (R01802, EC 2.7.8.11). Catalysed by CDP-diacylglycerol--inositol 3-phosphatidyltransferase: 114328686, 126882385.
- 1-Phosphatidyl-D-myo-inositol <=> 1-Phosphatidyl-1D-myo-inositol 3-phosphate. ATP + 1-Phosphatidyl-D-myo-inositol <=> ADP + 1-Phosphatidyl-1D-myo-inositol 3-phosphate (R03362, EC 2.7.1.137, 2.7.1.154). Catalysed by phosphatidylinositol 3-kinase: Pi3K59F (114326907); phosphatidylinositol-4-phosphate 3-kinase: Pi3K68D (114325900).
- 1-Phosphatidyl-D-myo-inositol <=> 1-Phosphatidyl-1D-myo-inositol 3-phosphate. 1-Phosphatidyl-1D-myo-inositol 3-phosphate + H2O <=> 1-Phosphatidyl-D-myo-inositol + Orthophosphate (R03363, EC 3.1.3.67). Catalysed by phosphatidylinositol-3,4,5-trisphosphate 3-phosphatase and dual-specificity protein phosphatase PTEN: Pten (114332953).
- 1-Phosphatidyl-D-myo-inositol <=> 1-Phosphatidyl-1D-myo-inositol 4-phosphate. 1-Phosphatidyl-1D-myo-inositol 4-phosphate + H2O <=> 1-Phosphatidyl-D-myo-inositol + Orthophosphate (R11680, EC 3.1.3.-). Catalysed by phosphatidylinositol 4-phosphatase: 114349463; phosphatidylinositol 4-phosphatase: sp3 (114343019).
- 1-Phosphatidyl-1D-myo-inositol 4-phosphate <=> 1-Phosphatidyl-D-myo-inositol 4,5-bisphosphate. 1-Phosphatidyl-D-myo-inositol 4,5-bisphosphate + H2O <=> 1-Phosphatidyl-1D-myo-inositol 4-phosphate + Orthophosphate (R04404, EC 3.1.3.36). Catalysed by inositol polyphosphate 5-phosphatase INPP5B/F: Ocrl (126879592); inositol polyphosphate 5-phosphatase INPP5E: 114334503; synaptojanin: 126878688.
- 1-Phosphatidyl-1D-myo-inositol 4-phosphate <=> 1-Phosphatidyl-1D-myo-inositol 3,4-bisphosphate. ATP + 1-Phosphatidyl-1D-myo-inositol 4-phosphate <=> ADP + 1-Phosphatidyl-1D-myo-inositol 3,4-bisphosphate (R05795, EC 2.7.1.154). Catalysed by phosphatidylinositol-4-phosphate 3-kinase: Pi3K68D.
- 1-Phosphatidyl-1D-myo-inositol 3,4-bisphosphate <=> 1-Phosphatidyl-1D-myo-inositol 3-phosphate. 1-Phosphatidyl-1D-myo-inositol 3,4-bisphosphate + H2O <=> 1-Phosphatidyl-1D-myo-inositol 3-phosphate + Orthophosphate (R07299, EC 3.1.3.66). Catalysed by inositol polyphosphate-4-phosphatase: 126886731.
- (GlcN)1 (Ino(acyl)-P)1 (Man)3 (EtN)1 (P)1 <=> (GlcN)1 (Ino(acyl)-P)1 (Man)4 (EtN)1 (P)1. Dolichyl phosphate D-mannose + G00149 <=> Dolichyl phosphate + G00140 (R07129, EC 2.4.1.-). Catalysed by GPI mannosyltransferase 4: PIG-Z (126880013).
- (GlcN)1 (Ino(acyl)-P)1 (Man)4 (EtN)1 (P)1 <=> (GlcN)1 (Ino(acyl)-P)1 (Man)4 (EtN)2 (P)2. Phosphatidylethanolamine + G00140 <=> 1,2-Diacyl-sn-glycerol + G00141 (R05923, EC 2.7.-.-). Catalysed by GPI ethanolamine phosphate transferase 2/3 subunit F: PIG-F; GPI ethanolamine phosphate transferase 3 subunit O: PIG-O.
- (GlcN)1 (Ino(acyl)-P)1 (Man)4 (EtN)2 (P)2 <=> (GlcN)1 (Ino(acyl)-P)1 (Man)4 (EtN)3 (P)3. Phosphatidylethanolamine + G00141 <=> 1,2-Diacyl-sn-glycerol + G00151 (R05924, EC 2.7.-.-). Catalysed by GPI ethanolamine phosphate transferase 2/3 subunit F: PIG-F; ethanolamine phosphate transferase 2 subunit G: PIG-G.
- 2-Polyprenyl-6-methoxyphenol <=> 2-Polyprenyl-6-methoxy-1,4-benzoquinone. 2-Polyprenyl-6-methoxyphenol + Oxygen <=> 2-Polyprenyl-6-methoxy-1,4-benzoquinone + H2O (R08773, EC 1.14.13.-). Catalysed by 4-hydroxy-3-polyprenylbenzoate 5-hydroxylase / 2-methoxy-6-polyprenylphenol 4-hydroxylase: Coq6.
- 2-Polyprenyl-6-methoxy-1,4-benzoquinone <=> 2-Polyprenyl-3-methyl-6-methoxy-1,4-benzoquinone. 2-Polyprenyl-6-methoxy-1,4-benzoquinone + S-Adenosyl-L-methionine <=> 2-Polyprenyl-3-methyl-6-methoxy-1,4-benzoquinone + S-Adenosyl-L-homocysteine (R08774). Catalysed by 2-methoxy-6-polyprenyl-1,4-benzoquinol methylase: Coq5.
- 2-Polyprenyl-3-methyl-6-methoxy-1,4-benzoquinone <=> 2-Polyprenyl-3-methyl-5-hydroxy-6-methoxy-1,4-benzoquinone. 2-Polyprenyl-3-methyl-6-methoxy-1,4-benzoquinone + Reduced acceptor + Oxygen <=> 2-Polyprenyl-3-methyl-5-hydroxy-6-methoxy-1,4-benzoquinone + Acceptor + H2O (R08775, EC 1.14.13.-). Catalysed by 3-demethoxyubiquinol 3-hydroxylase: Coq7.
- L-Homocysteine <=> L-Methionine. S-Methyl-L-methionine + L-Homocysteine <=> 2 L-Methionine (R11063, EC 2.1.1.10). Catalysed by homocysteine S-methyltransferase: 114340192.
- Sucrose <=> D-Glucose + D-Fructose. Sucrose + H2O <=> D-Fructose + D-Glucose (R00801, EC 3.2.1.20). Catalysed by alpha-glucosidase: 114325810, 114325811; lysosomal alpha-glucosidase: 114324431, 114342975.
- alpha,alpha-Trehalose <=> D-Glucose. alpha,alpha-Trehalose + H2O <=> 2 D-Glucose (R00010, EC 3.2.1.28). Catalysed by alpha,alpha-trehalase: 126882030, 126882033, 126882034, 126882035.
- UDP-glucose <=> alpha,alpha'-Trehalose 6-phosphate. UDP-glucose + alpha-D-Glucose 6-phosphate <=> UDP + alpha,alpha'-Trehalose 6-phosphate (R02737, EC 2.4.1.15). Catalysed by trehalose 6-phosphate synthase/phosphatase: Tps1 (114324193).
- alpha,alpha'-Trehalose 6-phosphate <=> alpha,alpha-Trehalose. alpha,alpha'-Trehalose 6-phosphate + H2O <=> alpha,alpha-Trehalose + Orthophosphate (R02778, EC 3.1.3.12). Catalysed by trehalose 6-phosphate synthase/phosphatase: Tps1.
- UDP-glucuronate <=> D-Glucuronate. UDP-glucuronate + H2O <=> UDP + D-Glucuronate (R08615, EC 2.4.1.17). Catalysed by glucuronosyltransferase: 114324735, 114324746, 114325147, 114325170, 114327698, 114329000, 114329002, 114330253, 114330254, 114330489, 114335966, 126878793, 126878794, 126879718, 126891709.
- D-Glucuronolactone <=> D-Glucarate. D-Glucuronolactone + NAD+ + 2 H2O <=> D-Glucarate + NADH + H+ (R02957, EC 1.2.1.3). Catalysed by aldehyde dehydrogenase (NAD+): 114327925, 126888229; aldehyde dehydrogenase family 7 member A1: Aldh7A1.
- L-Arabitol <=> L-Arabinose. L-Arabitol + NAD+ <=> L-Arabinose + NADH + H+ (R01758, EC 1.1.1.21). Catalysed by aldehyde reductase: 114338701, 114342828, 114343211, 126879258.
- L-Arabitol <=> L-Arabinose. L-Arabitol + NADP+ <=> L-Arabinose + NADPH + H+ (R01759, EC 1.1.1.21). Catalysed by aldehyde reductase: 114338701, 114342828, 114343211, 126879258.
- (Gal)1 (GlcNAc)3 (LFuc)1 (Man)3 (Asn)1 <=> (Gal)1 (GlcNAc)2 (LFuc)1 (Man)3 (Asn)1. G13057 + H2O <=> N-Acetyl-D-glucosamine + G13058 (R09323, EC 3.2.1.52). Catalysed by hexosaminidase: 114328431, 114332286, 126882028.
- (GlcNAc)3 (LFuc)1 (Man)3 (Asn)1 <=> (GlcNAc)3 (LFuc)2 (Man)3. GDP-L-fucose + G10770 <=> GDP + G05477 (R11318, EC 2.4.1.214). Catalysed by glycoprotein 3-alpha-L-fucosyltransferase: 126890792.
- (GlcNAc)3 (LFuc)2 (Man)3 <=> (GlcNAc)2 (LFuc)2 (Man)3 (Asn)1. G05477 + H2O <=> G10920 + N-Acetyl-D-glucosamine (R11317, EC 3.2.1.52). Catalysed by beta-hexosaminidase Fdl: Fdl (114325330), Nag3 (114325837).
- (GlcNAc)4 (Man)3 (Xyl)1 (Asn)1 <=> (GlcNAc)4 (LFuc)1 (Man)3 (Xyl)1 (Asn)1. GDP-L-fucose + G00179 <=> GDP + G13056 (R09318, EC 2.4.1.214). Catalysed by glycoprotein 3-alpha-L-fucosyltransferase: 126890792.
- Indole-3-acetaldehyde <=> Indole-3-acetate. Indole-3-acetaldehyde + NAD+ + H2O <=> Indole-3-acetate + NADH + H+ (R02678, EC 1.2.1.3). Catalysed by aldehyde dehydrogenase (NAD+): 114327925, 126888229; aldehyde dehydrogenase family 7 member A1: Aldh7A1.
- 3,4-Dihydroxyphenylacetaldehyde <=> 3,4-Dihydroxyphenylacetate. 3,4-Dihydroxyphenylacetaldehyde + NAD+ + H2O <=> 3,4-Dihydroxyphenylacetate + NADH + H+ (R03300, EC 1.2.1.5). Catalysed by aldehyde dehydrogenase (NAD(P)+): 114329600, 114329601.
- 3,4-Dihydroxyphenylacetaldehyde <=> 3,4-Dihydroxyphenylacetate. 3,4-Dihydroxyphenylacetaldehyde + NADP+ + H2O <=> 3,4-Dihydroxyphenylacetate + NADPH + H+ (R03302, EC 1.2.1.5). Catalysed by aldehyde dehydrogenase (NAD(P)+): 114329600, 114329601.
- Formylanthranilate <=> Anthranilate. Formylanthranilate + H2O <=> Formate + Anthranilate (R00988, EC 3.5.1.9). Catalysed by arylformamidase: 114331961.
- L-Kynurenine <=> 4-(2-Aminophenyl)-2,4-dioxobutanoate. L-Kynurenine + 2-Oxoglutarate <=> 4-(2-Aminophenyl)-2,4-dioxobutanoate + L-Glutamate (R01956, EC 2.6.1.7). Catalysed by kynurenine---oxoglutarate transaminase / cysteine-S-conjugate beta-lyase / glutamine---phenylpyruvate transaminase: 114324373, 114329352, 114330702, 126883451; kynurenine/2-aminoadipate aminotransferase: 126879771.
- 3-Hydroxyanthranilate <=> Cinnavalininate. 2 3-Hydroxyanthranilate + 4 Oxygen <=> Cinnavalininate + 2 Superoxide + 2 Hydrogen peroxide + 2 H+ (R02670, EC 1.11.1.6). Catalysed by catalase: 114326790, 114326791, 126883296, 126892258.
- Nicotinate D-ribonucleotide <=> Nicotinate. Nicotinate D-ribonucleotide + Diphosphate + ADP + Orthophosphate <=> Nicotinate + 5-Phospho-alpha-D-ribose 1-diphosphate + ATP + H2O + H+ (R01724, EC 6.3.4.21). Catalysed by nicotinate phosphoribosyltransferase: 114332205.
- Nicotinate D-ribonucleotide <=> Nicotinate D-ribonucleoside. Nicotinate D-ribonucleotide + H2O <=> Nicotinate D-ribonucleoside + Orthophosphate (R03346, EC 3.1.3.5). Catalysed by 5'-nucleotidase: Nt5b; 5'-nucleotidase: 126890547.
- Nicotinate D-ribonucleoside <=> Nicotinate. Nicotinate D-ribonucleoside + Orthophosphate <=> Nicotinate + alpha-D-Ribose 1-phosphate + H+ (R02295, EC 2.4.2.1). Catalysed by purine-nucleoside phosphorylase: 114331880, 114337156, 126893222.
- Nicotinate D-ribonucleotide <=> Nicotinate D-ribonucleoside. Nicotinate D-ribonucleotide + ADP <=> Nicotinate D-ribonucleoside + ATP (R03347, EC 2.7.1.173). Catalysed by nicotinamide/nicotinate riboside kinase: 114326349.
- NAD+ <=> Nicotinamide. NAD+ + H2O <=> Nicotinamide + ADP-ribose (R00102, EC 3.2.2.6). Catalysed by NAD(+) hydrolase SARM1: Sarm (126880616).
- NAD+ <=> NADP+. ATP + NAD+ <=> ADP + NADP+ (R00104, EC 2.7.1.23). Catalysed by NAD+ kinase: 114330604, Nadk2 (114331128).
- NAD+ <=> Nicotinamide. NAD+ + Histone N6-acetyl-L-lysine + H2O <=> Nicotinamide + Histone-L-lysine + O-Acetyl-ADP-ribose + H+ (R10633, EC 2.3.1.286). Catalysed by NAD-dependent protein deacetylase sirtuin 1: Sirt1 (126892551); NAD-dependent protein deacetylase sirtuin 2: 114329830; NAD-dependent protein deacetylase/lipoamidase sirtuin 4: Sirt4 (114327093); NAD-dependent protein deacetylase sirtuin 5: 126893339; NAD-dependent protein deacetylase sirtuin 6: 114335156; NAD-dependent protein deacetylase sirtuin 7: 114342974.
- NAD+ <=> Nicotinamide. NAD+ + Protein N6-acetyl-L-lysine + H2O <=> Nicotinamide + Protein lysine + O-Acetyl-ADP-ribose + H+ (R10634, EC 2.3.1.286). Catalysed by NAD-dependent protein deacetylase sirtuin 1: Sirt1; NAD-dependent protein deacetylase sirtuin 2: 114329830; NAD-dependent protein deacetylase/lipoamidase sirtuin 4: Sirt4; NAD-dependent protein deacetylase sirtuin 5: 126893339; NAD-dependent protein deacetylase sirtuin 6: 114335156; NAD-dependent protein deacetylase sirtuin 7: 114342974.
- NAD+ <=> NADP+. NADPH + NAD+ + H+ <=> NADP+ + NADH + H+ (R13176, EC 7.1.1.1). Catalysed by proton-translocating NAD(P)+ transhydrogenase: 114329662.
- dGDP <=> dGTP. dGTP + Pyruvate <=> dGDP + Phosphoenolpyruvate (R01858, EC 2.7.1.40). Catalysed by pyruvate kinase: 126885211, 126887909.
- dGDP <=> dGMP. ATP + dGMP <=> ADP + dGDP (R02090, EC 2.7.4.8). Catalysed by guanylate kinase: 114335610.
- dCDP <=> dCMP. ATP + dCMP <=> ADP + dCDP (R01665, EC 2.7.4.14). Catalysed by UMP-CMP kinase: Dak1; UMP-CMP kinase 2, mitochondrial: 114326405, 114329032, 114329042, 114331518.
- Links Enzyme N6-(lipoyl)lysine + 4-Methyl-2-oxopentanoate and [Dihydrolipoyllysine-residue (2-methylpropanoyl)transferase] S-(3-methylbutanoyl)dihydrolipoyllysine. 4-Methyl-2-oxopentanoate + Enzyme N6-(lipoyl)lysine <=> [Dihydrolipoyllysine-residue (2-methylpropanoyl)transferase] S-(3-methylbutanoyl)dihydrolipoyllysine + CO2 (R01702, EC 1.2.4.4). Catalysed by 2-oxoisovalerate dehydrogenase E1 component subunit alpha: 114329755, 114344717; 2-oxoisovalerate dehydrogenase E1 component subunit beta: BckdhB.
- L-Arginine <=> N(omega)-Hydroxyarginine. L-Arginine + Oxygen + NADPH + H+ <=> N(omega)-Hydroxyarginine + NADP+ + H2O (R00558, EC 1.14.13.39). Catalysed by nitric-oxide synthase, brain: Nos (126891698).
- N(omega)-Hydroxyarginine <=> Nitric oxide. NADPH + 2 N(omega)-Hydroxyarginine + 2 Oxygen + H+ <=> NADP+ + 2 Nitric oxide + 2 L-Citrulline + 2 H2O (R00111, EC 1.14.13.39). Catalysed by nitric-oxide synthase, brain: Nos.
- 4-Aminobutanoate <=> Homocarnosine. Homocarnosine + H2O <=> 4-Aminobutanoate + L-Histidine (R01992, EC 3.4.13.18). Catalysed by cytosolic nonspecific dipeptidase: 114332923, Cndp2.
- D-Arginine <=> 5-Guanidino-2-oxopentanoate. D-Arginine + H2O + Oxygen <=> 5-Guanidino-2-oxopentanoate + Ammonia + Hydrogen peroxide (R02923, EC 1.4.3.3). Catalysed by D-amino-acid oxidase: Daao2.
- L-Citrulline <=> L-Arginine. 2 L-Arginine + 4 Oxygen + 3 NADPH + 3 H+ <=> 2 Nitric oxide + 2 L-Citrulline + 3 NADP+ + 4 H2O (R00557, EC 1.14.13.39). Catalysed by nitric-oxide synthase, brain: Nos.
- Pyridoxal phosphate <=> Pyridoxamine phosphate. Pyridoxamine phosphate + H2O + Oxygen <=> Pyridoxal phosphate + Ammonia + Hydrogen peroxide (R00277, EC 1.4.3.5). Catalysed by pyridoxamine 5'-phosphate oxidase: 126884144, 126888061, 126888062.
- Pyridoxamine phosphate <=> Pyridoxamine. ATP + Pyridoxamine <=> ADP + Pyridoxamine phosphate (R02493, EC 2.7.1.35). Catalysed by pyridoxine kinase: 126887103.
- Pyridoxamine phosphate <=> Pyridoxamine. Pyridoxamine + Orthophosphate <=> Pyridoxamine phosphate + H2O (R02494, EC 3.1.3.74). Catalysed by pyridoxal phosphate phosphatase PHOSPHO2: 126880165.
- D-Gluconic acid <=> D-Glucono-1,5-lactone. D-Glucono-1,5-lactone + H2O <=> D-Gluconic acid (R01519, EC 3.1.1.17). Catalysed by gluconolactonase: 114324196, 114328716, 114330333, 114330337, 114330338, 114330340, 114331750, 114340496, 126889872.
- D-Glucono-1,5-lactone <=> D-Glucose. D-Glucose + Quinone <=> D-Glucono-1,5-lactone + Hydroquinone (R00305, EC 1.1.5.9). Catalysed by glucose 1-dehydrogenase (FAD, quinone): 114326282, 114327743, 114340667, 126890411.
- Androstenedione <=> 5alpha-Androstane-3,17-dione. 5alpha-Androstane-3,17-dione + NADP+ <=> Androstenedione + NADPH + H+ (R10242, EC 1.3.1.22). Catalysed by 3-oxo-5-alpha-steroid 4-dehydrogenase 3 / polyprenol reductase: 114326130.
- Androsterone <=> Androsterone glucuronide. Androsterone + UDP-glucuronate <=> Androsterone glucuronide + UDP (R02478, EC 2.4.1.17). Catalysed by glucuronosyltransferase: 114324735, 114324746, 114325147, 114325170, 114327698, 114329000, 114329002, 114330253, 114330254, 114330489, 114335966, 126878793, 126878794, 126879718, 126891709.
- Estrone <=> Estradiol-17beta. Estradiol-17beta + NAD+ <=> Estrone + NADH + H+ (R02352, EC 1.1.1.62). Catalysed by 17beta-estradiol 17-dehydrogenase / very-long-chain 3-oxoacyl-CoA reductase: spidey (126893396); 17beta-estradiol 17-dehydrogenase / 3alpha(17beta)-hydroxysteroid dehydrogenase (NAD+) / 3-oxoacyl-[acyl-carrier protein] reductase alpha subunit: 114328989.
- Estriol <=> 16alpha-Hydroxyestrone. Estriol + NAD+ <=> 16alpha-Hydroxyestrone + NADH + H+ (R04681, EC 1.1.1.62). Catalysed by 17beta-estradiol 17-dehydrogenase / very-long-chain 3-oxoacyl-CoA reductase: spidey; 17beta-estradiol 17-dehydrogenase / 3alpha(17beta)-hydroxysteroid dehydrogenase (NAD+) / 3-oxoacyl-[acyl-carrier protein] reductase alpha subunit: 114328989.
- Estriol <=> 16alpha-Hydroxyestrone. Estriol + NADP+ <=> 16alpha-Hydroxyestrone + NADPH + H+ (R04682, EC 1.1.1.62). Catalysed by 17beta-estradiol 17-dehydrogenase / very-long-chain 3-oxoacyl-CoA reductase: spidey; 17beta-estradiol 17-dehydrogenase / 3alpha(17beta)-hydroxysteroid dehydrogenase (NAD+) / 3-oxoacyl-[acyl-carrier protein] reductase alpha subunit: 114328989.
- Estrone <=> Estradiol-17beta. Estradiol-17beta + NADP+ <=> Estrone + NADPH + H+ (R02353, EC 1.1.1.62). Catalysed by 17beta-estradiol 17-dehydrogenase / very-long-chain 3-oxoacyl-CoA reductase: spidey; 17beta-estradiol 17-dehydrogenase / 3alpha(17beta)-hydroxysteroid dehydrogenase (NAD+) / 3-oxoacyl-[acyl-carrier protein] reductase alpha subunit: 114328989.
- Thymidine <=> dTMP. ATP + Thymidine <=> ADP + dTMP (R01567, EC 2.7.1.145). Catalysed by deoxynucleoside kinase: 114326361, 126881083.
- Thymidine <=> dTMP. dTMP + H2O <=> Thymidine + Orthophosphate (R01569, EC 3.1.3.5, 3.1.3.89). Catalysed by 5'-nucleotidase: Nt5b; 5'-deoxynucleotidase: 126879714; 5'-nucleotidase: 126890547.
- Biotin <=> Biotinyl-5'-AMP. ATP + Biotin <=> Diphosphate + Biotinyl-5'-AMP (R01074, EC 6.3.4.10, 6.3.4.11, 6.3.4.15, 6.3.4.9). Catalysed by biotin---protein ligase: Hcs (126880020).
- Biotinyl-5'-AMP <=> Holo-[carboxylase]. Biotinyl-5'-AMP + Apo-[carboxylase] <=> AMP + Holo-[carboxylase] (R05145, EC 6.3.4.10, 6.3.4.11, 6.3.4.15, 6.3.4.9). Catalysed by biotin---protein ligase: Hcs.
- HCO3- <=> CO2. HCO3- + H+ <=> CO2 + H2O (R10092, EC 4.2.1.1). Catalysed by carbonic anhydrase: CAH1 (114326889), 114331925, 114337471, 114345922, 126881788, 126890698; carbonic anhydrase: CAHbeta (114331169).
- Starch <=> Dextrin. Starch <=> Dextrin + Maltose (R02112, EC 3.2.1.1). Catalysed by alpha-amylase: 114328463, 114328464, 114329580, 126885194.
- Maltodextrin <=> Maltose. Maltodextrin + H2O <=> Maltose (R11262, EC 3.2.1.1). Catalysed by alpha-amylase: 114328463, 114328464, 114329580, 126885194.
- Maltose <=> D-Glucose. Maltose + H2O <=> 2 D-Glucose (R00028, EC 3.2.1.20). Catalysed by alpha-glucosidase: 114325810, 114325811; lysosomal alpha-glucosidase: 114324431, 114342975.
- S-Adenosyl-L-homocysteine <=> S-Adenosyl-L-methionine. S-Adenosyl-L-methionine + Glycine <=> S-Adenosyl-L-homocysteine + Sarcosine (R00367, EC 2.1.1.20). Catalysed by glycine N-methyltransferase: 114342981.
- 6-Pyruvoyltetrahydropterin <=> 6-Lactoyl-5,6,7,8-tetrahydropterin. 6-Lactoyl-5,6,7,8-tetrahydropterin + NADP+ <=> 6-Pyruvoyltetrahydropterin + NADPH + H+ (R04285, EC 1.1.1.184, 1.1.1.21). Catalysed by aldehyde reductase: 114338701, 114342828, 114343211, 126879258; carbonyl reductase 1: 126884755, 126884756, 126884757, 126885219, 126885313, 126885315.
- 6-Lactoyl-5,6,7,8-tetrahydropterin <=> Tetrahydrobiopterin. Tetrahydrobiopterin + NADP+ <=> 6-Lactoyl-5,6,7,8-tetrahydropterin + NADPH + H+ (R01813, EC 1.1.1.153). Catalysed by sepiapterin reductase: 114327506, 114327507.
- Tetrahydrobiopterin <=> Dihydrobiopterin. Dihydrobiopterin + NADH + H+ <=> Tetrahydrobiopterin + NAD+ (R01793, EC 1.5.1.34). Catalysed by dihydropteridine reductase: 114330042.
- 7,8-Dihydrobiopterin <=> Sepiapterin. 7,8-Dihydrobiopterin + NADP+ <=> Sepiapterin + NADPH + H+ (R02975, EC 1.1.1.153, 1.1.1.184). Catalysed by sepiapterin reductase: 114327506, 114327507; carbonyl reductase 1: 126884755, 126884756, 126884757, 126885219, 126885313, 126885315.
- Tetrahydrobiopterin <=> Dihydrobiopterin. Dihydrobiopterin + NADPH + H+ <=> Tetrahydrobiopterin + NADP+ (R01794, EC 1.5.1.34). Catalysed by dihydropteridine reductase: 114330042.
- Tetrahydrobiopterin <=> 4a-Hydroxytetrahydrobiopterin. L-Phenylalanine + Tetrahydrobiopterin + Oxygen <=> L-Tyrosine + 4a-Hydroxytetrahydrobiopterin (R07211, EC 1.14.16.1). Catalysed by phenylalanine-4-hydroxylase: 126891739.
- 4a-Hydroxytetrahydrobiopterin <=> Dihydrobiopterin. 4a-Hydroxytetrahydrobiopterin <=> Dihydrobiopterin + H2O (R04734, EC 4.2.1.96). Catalysed by 4a-hydroxytetrahydrobiopterin dehydratase: 126883253.
- Tetrahydrobiopterin <=> 4a-Hydroxytetrahydrobiopterin. L-Tryptophan + Tetrahydrobiopterin + Oxygen <=> 5-Hydroxy-L-tryptophan + 4a-Hydroxytetrahydrobiopterin (R07213, EC 1.14.16.4). Catalysed by tryptophan 5-monooxygenase: 126886746.
- Tetrahydrobiopterin <=> 6-(1'-Hydroxy-2'-oxopropyl)-tetrahydropterin. Tetrahydrobiopterin + NADP+ <=> 6-(1'-Hydroxy-2'-oxopropyl)-tetrahydropterin + NADPH + H+ (R11764, EC 1.1.1.21). Catalysed by aldehyde reductase: 114338701, 114342828, 114343211, 126879258.
- 6-(1'-Hydroxy-2'-oxopropyl)-tetrahydropterin <=> 6-Pyruvoyltetrahydropterin. 6-(1'-Hydroxy-2'-oxopropyl)-tetrahydropterin + NADP+ <=> 6-Pyruvoyltetrahydropterin + NADPH + H+ (R11763, EC 1.1.1.153). Catalysed by sepiapterin reductase: 114327506, 114327507.
- Tetrahydrobiopterin <=> 7,8-Dihydrobiopterin. Tetrahydrobiopterin + NADP+ <=> 7,8-Dihydrobiopterin + NADPH + H+ (R11765, EC 1.5.1.3). Catalysed by dihydrofolate reductase: 126880619.
- N-Acetylneuraminate <=> N-Acetyl-D-mannosamine. N-Acetylneuraminate <=> N-Acetyl-D-mannosamine + Pyruvate (R01811, EC 4.1.3.3). Catalysed by N-acetylneuraminate lyase: 114329298, 126881119, 126889633.
- Very-long-chain acyl-CoA <=> Very-long-chain trans-2,3-dehydroacyl-CoA. Very-long-chain acyl-CoA + NADP+ <=> Very-long-chain trans-2,3-dehydroacyl-CoA + NADPH + H+ (R10828, EC 1.3.1.93). Catalysed by very-long-chain enoyl-CoA reductase: Sc2 (126893350).
- Sphinganine <=> Sphinganine 1-phosphate. ATP + Sphinganine <=> ADP + Sphinganine 1-phosphate (R02976, EC 2.7.1.91). Catalysed by sphingosine kinase: Sk2.
- Sphinganine 1-phosphate <=> Ethanolamine phosphate. Sphinganine 1-phosphate <=> Ethanolamine phosphate + Hexadecanal (R02464, EC 4.1.2.27). Catalysed by sphinganine-1-phosphate aldolase: 114326914.
- Ethanolamine phosphate <=> Acetaldehyde. Ethanolamine phosphate + H2O <=> Acetaldehyde + Ammonia + Orthophosphate (R00748, EC 4.2.3.2). Catalysed by ethanolamine-phosphate phospho-lyase: 114326862.
- Sphinganine <=> Dihydroceramide. Dihydroceramide + H2O <=> Fatty acid + Sphinganine (R06518, EC 3.5.1.23). Catalysed by neutral ceramidase: 114324889, 114342269.
- Sphinganine <=> Sphinganine 1-phosphate. Sphinganine 1-phosphate + H2O <=> Sphinganine + Orthophosphate (R06520, EC 3.1.3.4). Catalysed by phospholipid phosphatase: 114325453, 114332038, 114345661; sphingosine-1-phosphate phosphatase 1: 126891645.
- Phytosphingosine <=> Phytoceramide. Phytoceramide + H2O <=> Fatty acid + Phytosphingosine (R06528, EC 3.5.1.23). Catalysed by neutral ceramidase: 114324889, 114342269.
- N-Acylsphingosine <=> Ceramide 1-phosphate. ATP + N-Acylsphingosine <=> ADP + Ceramide 1-phosphate (R01495, EC 2.7.1.138). Catalysed by ceramide kinase: 126893182.
- N-Acylsphingosine <=> Sphingosine. Acyl-CoA + Sphingosine <=> CoA + N-Acylsphingosine (R01496, EC 2.3.1.291). Catalysed by sphingoid base N-palmitoyltransferase: 114331757, 114332390, 114334108.
- Sphingosine <=> Sphingosine 1-phosphate. Sphingosine 1-phosphate + H2O <=> Sphingosine + Orthophosphate (R06521, EC 3.1.3.4). Catalysed by phospholipid phosphatase: 114325453, 114332038, 114345661; sphingosine-1-phosphate phosphatase 1: 126891645.
- N-Acylsphingosine <=> Glucosylceramide. Glucosylceramide + H2O <=> D-Glucose + N-Acylsphingosine (R01498, EC 3.2.1.45). Catalysed by glucosylceramidase: 114326283, 114331529, 114333882, 114333883, 114347524, 126886789, 126886790, 126886791, 126886792; non-lysosomal glucosylceramidase: 126879449.
- N-Acylsphingosine <=> Sphingomyelin. Sphingomyelin + H2O <=> N-Acylsphingosine + Choline phosphate (R02541, EC 3.1.4.12). Catalysed by sphingomyelin phosphodiesterase: 114327546, 114334529, 114337213, 114337214, 114343276, 126890887; sphingomyelin phosphodiesterase 2: 114334839; sphingomyelin phosphodiesterase 4: 126886696.
- N-Acylsphingosine <=> Ceramide 1-phosphate. Ceramide 1-phosphate + H2O <=> N-Acylsphingosine + Orthophosphate (R06522, EC 3.1.3.4). Catalysed by phospholipid phosphatase: 114325453, 114332038, 114345661; sphingosine-1-phosphate phosphatase 1: 126891645.
- N-Acylsphingosine <=> Sphingomyelin. N-Acylsphingosine + Phosphatidylcholine <=> Sphingomyelin + 1,2-Diacyl-sn-glycerol (R08969, EC 2.7.8.27). Catalysed by sphingomyelin synthase / ceramide phosphoethanolamine synthase / phosphatidylethanolamine phospholipase C: 126879065.
- S-(Hydroxymethyl)glutathione <=> S-Formylglutathione. S-(Hydroxymethyl)glutathione + NAD+ <=> S-Formylglutathione + NADH + H+ (R06983, EC 1.1.1.284). Catalysed by S-(hydroxymethyl)glutathione dehydrogenase / alcohol dehydrogenase: Fdh.
- S-Formylglutathione <=> Formate. S-Formylglutathione + H2O <=> Formate + Glutathione (R00527, EC 3.1.2.12). Catalysed by S-formylglutathione hydrolase: 114330168.
- (GlcNAc)2 (Man)5 (Asn)1 <=> (GlcNAc)3 (Man)5 (Asn)1. UDP-N-acetyl-D-glucosamine + G00012 <=> UDP + G00013 (R05983, EC 2.4.1.101). Catalysed by alpha-1,3-mannosyl-glycoprotein beta-1,2-N-acetylglucosaminyltransferase: 114324411.
- (GalNAc)2 (GlcA)1 (S)2 <=> DWA-2. G12336 + H2O <=> DWA-2 + N-Acetylgalactosamine 4-sulfate (R07825, EC 3.2.1.35). Catalysed by hyaluronoglucosaminidase: 114329413.
- Molybdoenzyme molybdenum cofactor <=> Thio-molybdenum cofactor. Molybdoenzyme molybdenum cofactor + L-Cysteine + Reduced acceptor + H+ <=> Thio-molybdenum cofactor + L-Alanine + H2O + Acceptor (R11583, EC 2.8.1.9). Catalysed by molybdenum cofactor sulfurtransferase: mal (126883294).
- 3-Methoxy-4-hydroxyphenylacetaldehyde <=> Homovanillate. 3-Methoxy-4-hydroxyphenylacetaldehyde + NAD+ + H2O <=> Homovanillate + NADH + H+ (R04888, EC 1.2.1.5). Catalysed by aldehyde dehydrogenase (NAD(P)+): 114329600, 114329601.
- 3-Methoxy-4-hydroxyphenylacetaldehyde <=> Homovanillate. 3-Methoxy-4-hydroxyphenylacetaldehyde + NADP+ + H2O <=> Homovanillate + NADPH + H+ (R04889, EC 1.2.1.5). Catalysed by aldehyde dehydrogenase (NAD(P)+): 114329600, 114329601.
- gamma-L-Glutamyl-L-cysteine <=> 5-Oxoproline + L-Cysteine (R02743, EC 4.3.2.9). Catalysed by gamma-glutamylcyclotransferase: 114334816, 114335137.
- 5-Oxoproline <=> L-Glutamate. ATP + 5-Oxoproline + 2 H2O <=> ADP + Orthophosphate + L-Glutamate (R00251, EC 3.5.2.9). Catalysed by 5-oxoprolinase (ATP-hydrolysing): 126884042.
- Propanoate <=> Propanoyl-CoA. ATP + Propanoate + CoA <=> AMP + Diphosphate + Propanoyl-CoA (R00925, EC 6.2.1.1, 6.2.1.17). Catalysed by acetyl-CoA synthetase: AcCoAS; propionyl-CoA synthetase: 114329469.
- D-Tagatose 6-phosphate <=> D-Tagatose 1,6-bisphosphate. D-Tagatose 6-phosphate + ATP <=> D-Tagatose 1,6-bisphosphate + ADP (R03236, EC 2.7.1.11). Catalysed by 6-phosphofructokinase 1: 114330264.
- D-Tagatose 6-phosphate <=> D-Tagatose 1,6-bisphosphate. CTP + D-Tagatose 6-phosphate <=> CDP + D-Tagatose 1,6-bisphosphate (R03237, EC 2.7.1.11). Catalysed by 6-phosphofructokinase 1: 114330264.
- D-Tagatose 6-phosphate <=> D-Tagatose 1,6-bisphosphate. UTP + D-Tagatose 6-phosphate <=> UDP + D-Tagatose 1,6-bisphosphate (R03238, EC 2.7.1.11). Catalysed by 6-phosphofructokinase 1: 114330264.
- D-Tagatose 6-phosphate <=> D-Tagatose 1,6-bisphosphate. ITP + D-Tagatose 6-phosphate <=> IDP + D-Tagatose 1,6-bisphosphate (R03239, EC 2.7.1.11). Catalysed by 6-phosphofructokinase 1: 114330264.
- D-myo-Inositol 1,4,5-trisphosphate <=> 1D-myo-Inositol 1,4-bisphosphate. D-myo-Inositol 1,4,5-trisphosphate + H2O <=> 1D-myo-Inositol 1,4-bisphosphate + Orthophosphate (R03394, EC 3.1.3.56). Catalysed by inositol polyphosphate 5-phosphatase INPP5A: 5PtaseI; inositol polyphosphate 5-phosphatase INPP5J/K: 126883970.
- 1D-myo-Inositol 1,4-bisphosphate <=> myo-Inositol 4-phosphate. 1D-myo-Inositol 1,4-bisphosphate + H2O <=> myo-Inositol 4-phosphate + Orthophosphate (R03393, EC 3.1.3.57). Catalysed by inositol polyphosphate 1-phosphatase: Ipp.
- myo-Inositol 4-phosphate <=> myo-Inositol. myo-Inositol 4-phosphate + H2O <=> myo-Inositol + Orthophosphate (R01186, EC 3.1.3.25). Catalysed by myo-inositol-1(or 4)-monophosphatase: 114325619, 114331963.
- D-myo-Inositol 1,4,5-trisphosphate <=> 1D-myo-Inositol 1,3,4,5-tetrakisphosphate. 1D-myo-Inositol 1,3,4,5-tetrakisphosphate + H2O <=> D-myo-Inositol 1,4,5-trisphosphate + Orthophosphate (R03434, EC 3.1.3.62). Catalysed by multiple inositol-polyphosphate phosphatase / 2,3-bisphosphoglycerate 3-phosphatase: 114330907, 114333482.
- 1D-myo-Inositol 1,3,4,5-tetrakisphosphate <=> 1D-myo-Inositol 1,3,4-trisphosphate. ATP + 1D-myo-Inositol 1,3,4-trisphosphate <=> ADP + 1D-myo-Inositol 1,3,4,5-tetrakisphosphate (R03428, EC 2.7.1.159). Catalysed by inositol-1,3,4-trisphosphate 5/6-kinase / inositol-tetrakisphosphate 1-kinase: 114327223.
- D-myo-Inositol 1,4,5-trisphosphate <=> 1D-myo-Inositol 1,4,5,6-tetrakisphosphate. ATP + D-myo-Inositol 1,4,5-trisphosphate <=> ADP + 1D-myo-Inositol 1,4,5,6-tetrakisphosphate (R05800, EC 2.7.1.151). Catalysed by inositol-polyphosphate multikinase: Ipk2.
- 1D-myo-Inositol 1,4,5,6-tetrakisphosphate <=> 1D-myo-Inositol 1,3,4,5,6-pentakisphosphate. ATP + 1D-myo-Inositol 1,4,5,6-tetrakisphosphate <=> ADP + 1D-myo-Inositol 1,3,4,5,6-pentakisphosphate (R05801, EC 2.7.1.151). Catalysed by inositol-polyphosphate multikinase: Ipk2.
- 4-Aminobutyraldehyde <=> 4-Aminobutanoate. 4-Aminobutyraldehyde + NADP+ + H2O <=> 4-Aminobutanoate + NADPH + H+ (R01986, EC 1.2.1.3). Catalysed by aldehyde dehydrogenase (NAD+): 114327925, 126888229; aldehyde dehydrogenase family 7 member A1: Aldh7A1.
- 4-Aminobutyraldehyde <=> 4-Aminobutanoate. 4-Aminobutyraldehyde + NAD+ + H2O <=> 4-Aminobutanoate + NADH + H+ (R02549, EC 1.2.1.3). Catalysed by aldehyde dehydrogenase (NAD+): 114327925, 126888229; aldehyde dehydrogenase family 7 member A1: Aldh7A1.
- Putrescine <=> N-Acetylputrescine. Acetyl-CoA + Putrescine <=> CoA + N-Acetylputrescine (R01154, EC 2.3.1.57). Catalysed by diamine N-acetyltransferase: 114325627, 114325889.
- 5-Hydroxy-N-formylkynurenine <=> 5-Hydroxykynurenine. 5-Hydroxy-N-formylkynurenine + H2O <=> 5-Hydroxykynurenine + Formate (R04911, EC 3.5.1.9). Catalysed by arylformamidase: 114331961.
- 3-Methoxy-4-hydroxyphenylglycolaldehyde <=> 3-Methoxy-4-hydroxymandelate. 3-Methoxy-4-hydroxyphenylglycolaldehyde + NAD+ + H2O <=> 3-Methoxy-4-hydroxymandelate + NADH + H+ (R04891, EC 1.2.1.5). Catalysed by aldehyde dehydrogenase (NAD(P)+): 114329600, 114329601.
- 3-Methoxy-4-hydroxyphenylglycolaldehyde <=> 3-Methoxy-4-hydroxymandelate. 3-Methoxy-4-hydroxyphenylglycolaldehyde + NADP+ + H2O <=> 3-Methoxy-4-hydroxymandelate + NADPH + H+ (R04892, EC 1.2.1.5). Catalysed by aldehyde dehydrogenase (NAD(P)+): 114329600, 114329601.
- 3,4-Dihydroxymandelaldehyde <=> 3,4-Dihydroxyphenylethyleneglycol. 3,4-Dihydroxyphenylethyleneglycol + NAD+ <=> 3,4-Dihydroxymandelaldehyde + NADH + H+ (R04880, EC 1.1.1.1). Catalysed by S-(hydroxymethyl)glutathione dehydrogenase / alcohol dehydrogenase: Fdh.
- 3,4-Dihydroxymandelaldehyde <=> 3,4-Dihydroxymandelate. 3,4-Dihydroxymandelaldehyde + NAD+ + H2O <=> 3,4-Dihydroxymandelate + NADH + H+ (R04882, EC 1.2.1.5). Catalysed by aldehyde dehydrogenase (NAD(P)+): 114329600, 114329601.
- 3,4-Dihydroxymandelaldehyde <=> 3,4-Dihydroxymandelate. 3,4-Dihydroxymandelaldehyde + NADP+ + H2O <=> 3,4-Dihydroxymandelate + NADPH + H+ (R04883, EC 1.2.1.5). Catalysed by aldehyde dehydrogenase (NAD(P)+): 114329600, 114329601.

This pathway is Metabolic pathways - Diabrotica virgifera virgifera (western corn rootworm).
KEGG pathway dvv01100
